A KEGG organism pathway
Organism: Haemophilus influenzae C486 (Prokaryotes > Bacteria > other Gammaproteobacteria > Haemophilus)
The steps and any description are KEGG's general ones. This genome's genes are matched to them by orthology.

[Reactions]
* 1-Hydroxymethylnaphthalene => 1-Naphthaldehyde. 1-Hydroxymethylnaphthalene + NAD+ <=> 1-Naphthaldehyde + NADH + H+ (R06917, EC 1.1.1.1). Catalysed by S-(hydroxymethyl)glutathione dehydrogenase / alcohol dehydrogenase: frmA (NTHIC486_00847).
* (2-Naphthyl)methanol => 2-Naphthaldehyde. (2-Naphthyl)methanol + NAD+ <=> 2-Naphthaldehyde + NADH + H+ (R06927, EC 1.1.1.1). Catalysed by S-(hydroxymethyl)glutathione dehydrogenase / alcohol dehydrogenase: frmA.

This pathway is Degradation of aromatic compounds - Haemophilus influenzae C486.
KEGG pathway hic01220
Class: Pathway map
